Pathway: Degradation of flavonoids - Escherichia coli O103:H2 12009 (EHEC)
KEGG pathway eoh00946
Organism: Escherichia coli O103:H2 12009 (EHEC) (Prokaryotes > Bacteria > Enterobacteria > Escherichia)
Projected from a reference pathway through KEGG orthologs, so not all of it need apply to this organism.
Class: Metabolism > Biosynthesis of other secondary metabolites

[Reactions]
- Daidzin => Daidzein. Daidzin + H2O <=> Daidzein + beta-D-Glucose (R13051, EC 3.2.1.21). Catalysed by beta-glucosidase: bglX (ECO103_2608).
- Genistin => Genistein. Genistin + H2O <=> Genistein + beta-D-Glucose (R13052, EC 3.2.1.21). Catalysed by beta-glucosidase: bglX.
- Isoquercitrin => Quercetin. Isoquercitrin + H2O <=> Quercetin + beta-D-Glucose (R13065, EC 3.2.1.21). Catalysed by beta-glucosidase: bglX.
- Naringenin 7-O-beta-D-glucoside => Naringenin. Naringenin 7-O-beta-D-glucoside + H2O <=> Naringenin + beta-D-Glucose (R13081, EC 3.2.1.21). Catalysed by beta-glucosidase: bglX.
